output_orthofinder_from_CFT073 (PaulineGHG/aucomana): sucrose degradation II (sucrose synthase)
Organism: an organism or community that the file does not name
3 reactions and 4 genes.

- α-D-glucopyranose 1-phosphate + H+ + UTP ⇌ UDP-α-D-glucose + diphosphate in the cytosol. UTP--glucose-1-phosphate uridylyltransferase, encoded by (LF82_0800) or (LF82_0793).
- α-D-glucopyranose 1-phosphate ⇌ D-glucopyranose 6-phosphate in the cytosol. Phosphoglucomutase, encoded by LF82_1632.
- D-glucopyranose 6-phosphate ⇌ β-D-fructofuranose 6-phosphate in the cytosol. Glucose-6-phosphate isomerase, encoded by LF82_1629.

Genes: LF82_0800, LF82_0793, LF82_1629, LF82_1632